Folate biosynthesis in Streptococcus agalactiae 2603V/R
Subsystem of KBase model GCF_000007265.1, a genome-scale metabolic model of Streptococcus agalactiae 2603V/R. It holds 15 reactions and 9 genes.
The model file names no subsystems; reactions are grouped by the subsystem or pathway that their identifiers have in BiGG, VMH, KEGG or MetaCyc, so a group may be only a fragment of its pathway.

1. 5,6,7,8-tetrahydrobiopterin:NAD+ oxidoreductase (rxn01313_c0), EC 1.5.1.34, 1.6.99.7
   NADH + H+ + Dihydrobiopterin <-> NAD + Tetrahydrobiopterin  (cytosol)
   Genes: SAG1477 and SAG1220

2. 5,6,7,8-tetrahydrobiopterin:NADP+ oxidoreductase (rxn01314_c0), EC 1.5.1.34
   NADPH + H+ + Dihydrobiopterin <-> NADP + Tetrahydrobiopterin  (cytosol)
   Genes: SAG1477 and SAG1220

3. chorismate:L-glutamine aminotransferase (rxn01257_c0), EC 2.6.1.85
   L-Glutamine + Chorismate <-> L-Glutamate + ADC  (cytosol)
   Genes: SAG0462 or SAG1528

4. 7,8-dihydropteroate:L-glutamate ligase (ADP-forming) (rxn01603_c0), EC 6.3.2.12, 6.3.2.17
   ATP + L-Glutamate + Dihydropteroate -> ADP + Phosphate + H+ + Dihydrofolate  (cytosol)
   Genes: SAG1117

5. Tetrahydrofolate:L-glutamate gamma-ligase (ADP-forming) (rxn00689_c0), EC 6.3.2.17
   ATP + L-Glutamate + Tetrahydrofolate -> ADP + Phosphate + H+ + THF-L-glutamate  (cytosol)
   Genes: SAG1117

6. 4-amino-4-deoxychorismate pyruvate-lyase (rxn03841_c0), EC 4.1.3.38
   ADC -> Pyruvate + H+ + ABEE  (cytosol)
   Genes: SAG1528

7. 2-amino-4-hydroxy-6-hydroxymethyl-7,8-dihydropteridine-diphosphate:4-aminobenzoate 2-amino-4-hydroxydihydropteridine-6-methenyltransferase (rxn02201_c0), EC 2.5.1.15
   ABEE + 2-Amino-4-hydroxy-6-hydroxymethyl-7-8-dihydropteridinediphosphate -> PPi + H+ + Dihydropteroate  (cytosol)
   Genes: SAG1115

8. 2-amino-4-hydroxy-6-hydroxymethyl-7,8-dihydropteridine:4-aminobenzoate 2-amino-4-hydroxydihydropteridine-6-methenyltransferase (rxn02200_c0), EC 2.5.1.15
   ABEE + 6-hydroxymethyl dihydropterin <-> H2O + Dihydropteroate  (cytosol)
   Genes: SAG1115

9. GTP 8,9-hydrolase (rxn00302_c0), EC 3.5.4.16
   H2O + GTP -> Formamidopyrimidine nucleoside triphosphate  (cytosol)
   Genes: SAG1116

10. formamidopyrimidine nucleoside triphosphate amidohydrolase (rxn03419_c0), EC 3.5.4.16
   H2O + Formamidopyrimidine nucleoside triphosphate <-> Formate + H+ + 2,5-Diaminopyrimidine nucleoside triphosphate  (cytosol)
   Genes: SAG1116

11. 2,5-Diaminopyrimidine nucleoside triphosphate mutase (rxn03421_c0), EC 3.5.4.16
   2,5-Diaminopyrimidine nucleoside triphosphate <-> 2,5-Diamino-6-(5'-triphosphoryl-3',4'-trihydroxy-2'-oxopentyl)- amino-4-oxopyrimidine  (cytosol)
   Genes: SAG1116

12. 2-Amino-4-hydroxy-6-(erythro-1,2,3-trihydroxypropyl) dihydropteridine triphosphate hydrolase (rxn03174_c0), EC 3.5.4.16
   2,5-Diamino-6-(5'-triphosphoryl-3',4'-trihydroxy-2'-oxopentyl)- amino-4-oxopyrimidine -> H2O + 7,8-Dihydroneopterin 3'-triphosphate  (cytosol)
   Genes: SAG1116

13. 2-Amino-4-hydroxy-6-(erythro-1,2,3-trihydroxypropyl) dihydropteridine triphosphate phosphohydrolase (alkaline optimum) (rxn03167_c0), EC 3.1.3.1
   3 H2O + 7,8-Dihydroneopterin 3'-triphosphate -> 3 Phosphate + 3 H+ + Dihydroneopterin  (cytosol)

14. 2-amino-4-hydroxy-6-(D-erythro-1,2,3-trihydroxypropyl)-7,8-dihydropteridine glycolaldehyde-lyase (rxn02504_c0), EC 4.1.2.25
   Dihydroneopterin <-> Glycolaldehyde + 6-hydroxymethyl dihydropterin  (cytosol)
   Genes: SAG1114

15. ATP:2-amino-4-hydroxy-6-hydroxymethyl-7,8-dihydropteridine 6'-pyrophosphotransferase (rxn02503_c0), EC 2.7.6.3
   ATP + 6-hydroxymethyl dihydropterin <-> AMP + H+ + 2-Amino-4-hydroxy-6-hydroxymethyl-7-8-dihydropteridinediphosphate  (cytosol)
   Genes: SAG1113

Genes: SAG1115, SAG1114, SAG1116, SAG1113, SAG1477, SAG1220, SAG1528, SAG0462, SAG1117